Model Exported from COBRA Toolbox (Bhagyasri20/Bhagya-sri_projects): Tetrahydrobiopterin metabolism
Organism: Homo sapiens
14 reactions and 12 genes.

1. Tetrahydrobiopterin-4A-Carbinolamine Dehydratase, EC 4.2.1.96
   4A-Hydroxytetrahydrobiopterin => H2O + 6,7-Dihydrobiopterin  (cytoplasm)
   Genes: PCBD1 or PCBD1
   Evidence: PMID 10727395
   Note: SAB based on PMID 10727395

2. 6, 7-Dihydropteridine Reductase, EC 1.5.1.34
   H+ + NADH + 6,7-Dihydrobiopterin => NAD+ + 5,6,7,8-Tetrahydrobiopterin  (cytoplasm)
   Genes: QDPR
   Evidence: PMID 10727395

3. L-Tryptophan, Tetrahydrobiopterin:Oxygen Oxidoreductase (5-Hydroxylating), EC 1.14.16.4
   Oxygen + 5,6,7,8-Tetrahydrobiopterin + L-Tryptophan => H2O + 5-Hydroxy-L-Tryptophan + 6,7-Dihydrobiopterin  (cytoplasm)
   Genes: TPH1 or TPH2

4. NADPH:6, 7-Dihydropteridine Oxidoreductase Ec:1.5.1.34
   H+ + NADPH + 6,7-Dihydrobiopterin => NADP+ + 5,6,7,8-Tetrahydrobiopterin  (cytoplasm)
   Genes: QDPR
   Evidence: PMID 7317032

5. 4A-Hydroxytetrahydrobiopterin Dehydratase, EC 4.2.1.96
   4A-Hydroxytetrahydrobiopterin <=> H2O + Quinonoid Dihydrobiopterin  (cytoplasm)
   Evidence: PMID 10727395, 1355046, 1988938

6. 4A-Hydroxytetrahydrobiopterin Dehydratase, EC 4.2.1.96
   4A-Hydroxytetrahydrobiopterin <=> H2O + Quinonoid Dihydrobiopterin  (nucleus)
   Genes: PCBD1 or PCBD2
   Evidence: PMID 10727395, 1355046, 1988938

7. 4A-Hydroxytetrahydrobiopterin Dehydratase, EC 4.2.1.96
   O2-4A-Cyclic-Tetrahydrobiopterin <=> Quinonoid Dihydrobiopterin  (nucleus)
   Genes: PCBD1 or PCBD2
   Evidence: PMID 8921004

8. 4A-Hydroxytetrahydrobiopterin Dehydratase, EC 4.2.1.96
   4A-Hydroxytetrahydrobiopterin <=> H2O + O2-4A-Cyclic-Tetrahydrobiopterin  (nucleus)
   Genes: PCBD1 or PCBD2
   Evidence: PMID 10727395, 8921004

9. GTP Cyclohydrolase I, EC 3.5.4.16
   H2O + GTP => H+ + Formate + 7,8-Dihydroneopterin 3-Triphosphate  (cytoplasm)
   Genes: GCH1
   Evidence: PMID 10727395
   Note: The reaction involves hydrolysis of two C-N bonds and isomerization of the pentose unit; the recyclization may be non-enzymic

10. 6-Pyruvoyltetrahydropterin Synthase, EC 4.2.3.12
   7,8-Dihydroneopterin 3-Triphosphate => Triphosphate + 6-Pyruvoyl-5,6,7,8-Tetrahydropterin  (cytoplasm)
   Genes: PTS
   Evidence: PMID 10727395
   Note: Formery EC 4.6.1.10; New EC 4.2.3.12 catalyses triphosphate elimination and an intramolecular redox reaction in the presence of Mg2+. It has been identified in human liver. The product is 6-pyruvoyltetrahydrobiopterin

11. Sepiapterin Reductase, EC 1.1.1.153
   2 H+ + 2 NADPH + 6-Pyruvoyl-5,6,7,8-Tetrahydropterin => 2 NADP+ + 5,6,7,8-Tetrahydrobiopterin  (cytoplasm)
   Genes: SPR
   Evidence: PMID 10727395

12. 6-Lactoyl-5, 6, 7, 8-Tetrahydropterin:NADP+ 2-Oxidoreductase, EC 1.1.1.220
   H+ + NADPH + 6-Pyruvoyl-5,6,7,8-Tetrahydropterin => NADP+ + 6-Lactoyl-5,6,7,8-Tetrahydropterin  (cytoplasm)
   Genes: SPR
   Evidence: PMID 1883349, 2511841

13. Tetrahydrobiopterin:NADP+ Oxidoreductase, EC 1.1.1.153
   H+ + NADPH + 6-Lactoyl-5,6,7,8-Tetrahydropterin => NADP+ + 5,6,7,8-Tetrahydrobiopterin  (cytoplasm)
   Genes: SPR
   Evidence: PMID 1883349

14. 2-Amino-4-Hydroxy-6- (Erythro-1, 2, 3-Trihydroxypropyl) Dihydropteridine Triphosphate Phosphohydrolase (Alkaline Optimum), EC 3.1.3.1
   3 H2O + 7,8-Dihydroneopterin 3-Triphosphate => 2 H+ + 3 Orthophosphate + Dihydroneopterin  (cytoplasm)
   Genes: ALPL or ALPP or ALPG or ALPI
   Evidence: PMID 1730777
   KEGG R04620